Gut microbiome atlas model msp_1009: Nitrotoluene degradation
Organism: Senegalimassilia anaerobia (metagenomic species pangenome msp_1009)
3 reactions.
The model file names no subsystems; reactions are grouped by the subsystem or pathway that their identifiers have in BiGG, VMH, KEGG or MetaCyc, so a group may be only a fragment of its pathway.

1. rxn07804, EC 1.-.-.-
   2 NADPH + 2 H+ + Trinitrotoluene -> H2O + 2 NADP + 4-Hydroxylamino-2,6-dinitrotoluene  (cytosol)

2. rxn07807, EC 1.-.-.-
   2 NADH + 2 H+ + Trinitrotoluene -> H2O + 2 NAD + 4-Hydroxylamino-2,6-dinitrotoluene  (cytosol)

3. rxn07832, EC 1.-.-.-
   2 NADH + 2 H+ + Trinitrotoluene <-> H2O + 2 NAD + 2-Hydroxylamino-4,6-dinitrotoluene  (cytosol)